One subsystem of 1229492.3 (emmamglass/PATHGENN), a genome-scale metabolic model of Staphylococcus aureus 08BA02176: 9 reactions and 13 genes.
The model file names no subsystems; reactions are grouped by the subsystem or pathway that their identifiers have in BiGG, VMH, KEGG or MetaCyc, so a group may be only a fragment of its pathway.
Gene identifiers with a prefix, such as sam:MW0232, appear to be sequence matches in KEGG and can belong to other species.

1. D-Ribitol-5-phosphate:NADP+ 2-oxidoreductase, EC 1.1.1.137, 1.1.1.405
   Ribitol 5-phosphate + NADP ⇌ NADPH + H+ + D-Ribulose5-phosphate  (cytosol)
   Genes: sam:MW0232 or sug:SAPIG0264

2. ATP:D-ribulose 5-phosphotransferase, EC 2.7.1.16
   alpha-D-Ribulose + ATP ⇌ ADP + H+ + D-Ribulose5-phosphate  (cytosol)
   Genes: sud:ST398NM01_0627

3. ATP:L-ribulose 5-phosphotransferase, EC 2.7.1.16
   L-Ribulose + ATP ⇌ L-ribulose-5-phosphate + ADP + H+  (cytosol)
   Genes: sud:ST398NM01_0627

4. Ribulose Phosphate 3 Epimerase, EC 5.-.-.-, 5.1.3.1, 5.1.3.22
   L-ribulose-5-phosphate ⇌ L-Xylulose 5-phosphate  (cytosol)
   Genes: src:M271_39285

5. 2,3-cis-polyol(DPN) dehydrogenase (C3-5), EC 1.1.1.9
   Xylitol + NAD ⇌ D-Lyxulose + NADH + H+  (cytosol)
   Genes: sue:SAOV_0187 or sud:ST398NM01_0262

6. D-Altronate:NAD+ 3-oxidoreductase, EC 1.1.1.58
   D-Altronate + NAD ⇌ D-Tagaturonate + NADH + H+  (cytosol)
   Genes: sbu:SpiBuddy_3010

7. CTP:D-ribitol-5-phosphate cytidylyltransferase, EC 2.7.7.40
   CTP + Ribitol 5-phosphate ⇌ CDP-ribitol + PPi  (cytosol)
   Genes: sau:SA0245 or sar:SAR0246

8. 2,5-dioxopentanoate:NADP+ 5-oxidoreductase, EC 1.2.1.26, 1.2.1.3
   2,5-Dioxopentanoate + H2O + NADP ⇌ NADPH + 2-Oxoglutarate + 2 H+  (cytosol)
   Genes: sar:SAR2013 or sud:ST398NM01_2164 or sud:ST398NM01_0181

9. GALU, EC 2.7.7.9
   UTP + Glucose-1-phosphate ⇌ PPi + UDP-glucose  (cytosol)
   Genes: sam:MW2419

Genes: sam:MW0232, sug:SAPIG0264, sud:ST398NM01_0627, sue:SAOV_0187, sud:ST398NM01_0262, sbu:SpiBuddy_3010, sau:SA0245, sar:SAR0246, sar:SAR2013, sud:ST398NM01_2164, sud:ST398NM01_0181, src:M271_39285, sam:MW2419

Subsystem: Pentose and glucuronate interconversions